One subsystem of SRR9220356.asm1 (Gibbons-Lab/2021_microbiome_course_data), a genome-scale metabolic model of an organism or community that the file does not name: 9 reactions and 1 gene.
The model file names no subsystems; reactions are grouped by the subsystem or pathway that their identifiers have in BiGG, VMH, KEGG or MetaCyc, so a group may be only a fragment of its pathway.

reaction | equation | compartment | EC | gene rule | PMID
Toluene monooxygenase  pWW0 | H+ + Nicotinamide adenine dinucleotide - reduced + O2 + P-methyltoluene → 4-methylbenzyl alcohol + H2O + Nicotinamide adenine dinucleotide | cytosol | 1.14.13.- | - | -
Benzyl alcohol dehydrogenase | 4-methylbenzyl alcohol + Nicotinamide adenine dinucleotide → P-methylbenzaldehyde + H+ + Nicotinamide adenine dinucleotide - reduced | cytosol | 1.1.1.21, 1.1.1.90 | - | -
Benzaldehyde dehydrogenase | P-methylbenzaldehyde + H2O + Nicotinamide adenine dinucleotide → 2 H+ + Nicotinamide adenine dinucleotide - reduced + P-toluate | cytosol | 1.2.1.28, 1.2.1.3, 1.2.1.7 | - | -
Benzoate 1 2 dioxygenase | H+ + Nicotinamide adenine dinucleotide - reduced + O2 + P-toluate → Cis-1,2-Dihydroxy-4-methylcyclohexa-3,5-diene-1-carboxylate + Nicotinamide adenine dinucleotide | cytosol | 1.14.12.-, 1.14.12.10 | - | -
1 2 dihydrodihydroxybenzoate dehydrogenase | Cis-1,2-Dihydroxy-4-methylcyclohexa-3,5-diene-1-carboxylate + Nicotinamide adenine dinucleotide → 4-Methylcatechol + CO2 + Nicotinamide adenine dinucleotide - reduced | cytosol | 1.3.1.67 | - | -
Catechol 2 3 dioxygenase | 4-Methylcatechol + O2 → H+ + 2-Hydroxy-5-methyl-cis,cis-muconic semialdehyde | cytosol | 1.13.11.2 | - | -
2 hydroxymuconic semi aldehyde  p xylene | H2O + 2-Hydroxy-5-methyl-cis,cis-muconic semialdehyde → 2-Hydroxy-cis-hex-2,4-dienoate + Formate + H+ | cytosol | 3.7.1.9 | - | -
2 oxopent 4 enoate hydratase p xylene | 2-Hydroxy-cis-hex-2,4-dienoate + H2O → 4-Hydroxy-2-oxohexanoic acid | cytosol | 4.2.1.132, 4.2.1.80 | - | -
4-hydroxy-2-oxopentanoate aldolase(p-xylene) | 4-Hydroxy-2-oxohexanoic acid → Propanal + Pyruvate | cytosol | 4.1.2.n4, 4.1.3.39, 4.1.3.43 | k141_115_140 | -

Subsystem: Aromatic Compounds Degradation, Toluene Pathway